One subsystem of Path2Models BMID000000141127, a genome-scale metabolic model of Taylorella asinigenitalis (strain MCE3): 9 reactions and 8 genes.
The model assigns no subsystems; reactions are grouped by the KEGG pathway of their KEGG reaction, so a group may be only a fragment of its pathway. Arrows are two-way because the pipeline did not curate directions.

1. L-Glutamate:ammonia ligase (ADP-forming), EC 6.3.1.2
   H(+) + L-glutamine zwitterion + ADP + phosphate ⇌ NH4(+) + ATP + L-glutamate  (intracellular)
   Genes: TASI_1108 or MetaCyc_GH5G_1104_MONOMER

2. L-Glutamate:NADP+ oxidoreductase (deaminating), EC 1.4.1.13, 1.4.1.2, 1.4.1.3, 1.4.1.4
   H2O + NADP(+) + L-glutamate ⇌ H(+) + NH4(+) + 2-oxoglutarate + NADPH  (intracellular)
   Genes: TASI_1163 or MetaCyc_GH5G_1159_MONOMER

3. L-glutamate:NAD+ oxidoreductase (deaminating), EC 1.4.1.2, 1.4.1.3, 1.4.1.4
   H2O + NAD(+) + L-glutamate ⇌ H(+) + NADH(2-) + NH4(+) + 2-oxoglutarate  (intracellular)
   Genes: TASI_1163

4. L-glutamate:NAD+ oxidoreductase (transaminating), EC 1.4.1.14
   H(+) + NADH(2-) + 2-oxoglutarate + L-glutamine zwitterion ⇌ NAD(+) + 2 L-glutamate  (intracellular)
   Genes: TASI_1163

5. L-Glutamate:NADP+ oxidoreductase (transaminating), EC 1.4.1.13
   H(+) + 2-oxoglutarate + L-glutamine zwitterion + NADPH ⇌ NADP(+) + 2 L-glutamate  (intracellular)
   Genes: TASI_1163

6. L-glutamate:ferredoxin oxidoreductase (transaminating), EC 1.4.7.1
   2 H(+) + 2 reduced ferredoxin + 2-oxoglutarate + L-glutamine zwitterion ⇌ 2 oxidized ferredoxin + 2 L-glutamate  (intracellular)
   Genes: MetaCyc_GH5G_590_MONOMER

7. nitric-oxide:ferricytochrome-c oxidoreductase, EC 1.7.2.1
   H2O + nitric oxide + ferricytochrome c ⇌ H(+) + nitrite + ferrocytochrome c  (intracellular)
   Genes: TASI_1505

8. nitric-oxide:oxidized azurin oxidoreductase, EC 1.7.2.1
   H2O + nitric oxide + an oxidized azurin ⇌ H(+) + nitrite + a reduced azurin  (intracellular)
   Genes: TASI_1505

9. carbonate hydro-lyase (carbon-dioxide-forming), EC 1.6.5.4, 4.2.1.1
   H(+) + bicarbonate ⇌ CO(2) + H2O  (intracellular)
   Genes: MetaCyc_GH5G_625_MONOMER or MetaCyc_GH5G_1186_MONOMER

Subsystem: Nitrogen metabolism